One subsystem of Lactobacillus plantarum strain LY-78 (Tjmoutinho/Lactobacillus), a genome-scale metabolic model of Lactiplantibacillus plantarum: 7 reactions and 8 genes.
The model file names no subsystems; reactions are grouped by the subsystem or pathway that their identifiers have in BiGG, VMH, KEGG or MetaCyc, so a group may be only a fragment of its pathway.

1. L-Tyrosine:2-oxoglutarate aminotransferase, EC 2.6.1.1, 2.6.1.5, 2.6.1.57
   2-Oxoglutarate + L-Tyrosine <-> L-Glutamate + p-hydroxyphenylpyruvate  (cytosol)
   Genes: (1590_._293_._peg_._1193 or 1590_._293_._peg_._2699 or 1590_._293_._peg_._2700 or 1590_._293_._peg_._514 or 1590_._293_._peg_._785 or 1590_._293_._peg_._787 or 1590_._293_._peg_._882) or 1590_._293_._peg_._2803

2. all-trans-octaprenyl-diphosphate:4-hydroxybenzoate 3-octaprenyltransferase, EC 2.5.1.-, 2.5.1.39
   4-Hydroxybenzoate + Farnesylfarnesylgeraniol -> PPi + H+ + 3-Octaprenyl-4-hydroxybenzoate  (cytosol)

3. 3-octaprenyl-4-hydroxybenzoate carboxy-lyase, EC 4.1.1.-
   H+ + 3-Octaprenyl-4-hydroxybenzoate -> CO2 + 2-Octaprenylphenol  (cytosol)

4. rxn03397_c, EC 2.1.1.201
   S-Adenosyl-L-methionine + 2-Octaprenyl-6-methoxy-1,4-benzoquinone -> S-Adenosyl-homocysteine + H+ + 2-Octaprenyl-3-methyl-6-methoxy-1,4-benzoquinone  (cytosol)

5. 2-Octaprenyl-3-methyl-6-methoxy-1,4-benzoquinone ,NADPH2:oxygen oxidoreductase, EC 1.14.13.-
   NADPH + O2 + H+ + 2-Octaprenyl-3-methyl-6-methoxy-1,4-benzoquinone -> H2O + NADP + 2-Octaprenyl-3-methyl-5-hydroxy-6-methoxy-1,4-benzoquinone  (cytosol)

6. 3-demethylubiquinone-9 3-o-methyltransferase, EC 2.1.1.64
   S-Adenosyl-L-methionine + 2-Octaprenyl-3-methyl-5-hydroxy-6-methoxy-1,4-benzoquinone -> S-Adenosyl-homocysteine + H+ + Ubiquinone-8  (cytosol)

7. S-adenosyl-L-methionine:3-(all-trans-octaprenyl)benzene-1,2-diol 2-O-methyltransferase, EC 2.1.1.222
   S-Adenosyl-L-methionine + 2-Octaprenyl-6-hydroxyphenol -> S-Adenosyl-homocysteine + H+ + 2-Octaprenyl-6-methoxyphenol  (cytosol)

Subsystem: Ubiquinone and other terpenoid-quinone biosynthesis